BiGGr 562_29027: Anaplerotic Reactions
Organism: Escherichia coli (genome 562.29027)
7 reactions and 10 genes.
The model file names no subsystems; reactions are grouped by the subsystem or pathway that their identifiers have in BiGG, VMH, KEGG or MetaCyc, so a group may be only a fragment of its pathway.

1. Isocitrate lyase, EC 4.1.3.1
   isocitrate(3-) -> glyoxylate + succinate(2-)  (cytosol)
   Genes: FMPEIKGO_00305

2. malate synthase, EC 2.3.3.9
   acetyl-CoA(4-) + glyoxylate + H2O -> coenzyme A(4-) + hydron + (S)-malate(2-)  (cytosol)
   Genes: FMPEIKGO_00304 or FMPEIKGO_04031

3. malic enzyme (NAD), EC 1.1.1.38, 1.1.1.39
   (S)-malate(2-) + NAD(1-) -> CO2 + NADH(2-) + pyruvate  (cytosol)
   Genes: FMPEIKGO_02364

4. malic enzyme (NADP), EC 1.1.1.40
   (S)-malate(2-) + NADP(3-) -> CO2 + NADPH(4-) + pyruvate  (cytosol)
   Genes: FMPEIKGO_03512

5. inorganic triphosphatase, EC 3.6.1.25
   H2O + triphosphate(4-) -> hydron + phosphate + diphosphate(3-)  (cytosol)
   Genes: FMPEIKGO_03546 or FMPEIKGO_03774 or FMPEIKGO_04130

6. phosphoenolpyruvate carboxykinase, EC 4.1.1.49
   ATP(4-) + oxaloacetate(2-) -> ADP(3-) + CO2 + phosphonatoenolpyruvate  (cytosol)
   Genes: FMPEIKGO_04453

7. phosphoenolpyruvate carboxylase, EC 4.1.1.31
   CO2 + H2O + phosphonatoenolpyruvate -> hydron + oxaloacetate(2-) + phosphate  (cytosol)
   Genes: FMPEIKGO_00241

Genes: FMPEIKGO_04453, FMPEIKGO_02364, FMPEIKGO_00305, FMPEIKGO_00241, FMPEIKGO_00304, FMPEIKGO_04031, FMPEIKGO_03512, FMPEIKGO_03546, FMPEIKGO_03774, FMPEIKGO_04130